One subsystem of SRR22360821_bin.11 (ParkinsonLab/Chicken_microbiome), a genome-scale metabolic model of an organism or community that the file does not name: 11 reactions and 3 genes.

reaction | equation | compartment | EC | gene rule | PMID
Adenosine:phosphate alpha-D-ribosyltransferase | Phosphate + Adenosine <-> Adenine + Ribose 1-phosphate | cytosol | 2.4.2.1 | k141_76134_5730_4933 | -
Deoxyadenosine:orthophosphate ribosyltransferase | Phosphate + Deoxyadenosine <-> Adenine + deoxyribose-1-phosphate | cytosol | 2.4.2.1 | k141_76134_5730_4933 | -
Deoxyguanosine:orthophosphate ribosyltransferase | Phosphate + Deoxyguanosine <-> deoxyribose-1-phosphate + Guanine | cytosol | 2.4.2.2, 2.4.2.4 | k141_20473_1191_7 or k141_64783_1122_2306 or k141_76134_5730_4933 | -
guanosine:phosphate alpha-D-ribosyltransferase | Phosphate + Guanosine <-> Ribose 1-phosphate + Guanine | cytosol | 2.4.2.1 | k141_76134_5730_4933 | -
inosine:phosphate alpha-D-ribosyltransferase | Phosphate + Inosine <-> Ribose 1-phosphate + HYXN | cytosol | 2.4.2.1 | k141_76134_5730_4933 | -
Deoxyinosine:orthophosphate ribosyltransferase | Phosphate + Deoxyinosine <-> deoxyribose-1-phosphate + HYXN | cytosol | 2.4.2.2, 2.4.2.4 | k141_20473_1191_7 or k141_64783_1122_2306 or k141_76134_5730_4933 | -
deoxyuridine:orthophosphate 2-deoxy-D-ribosyltransferase | Phosphate + Deoxyuridine <-> Uracil + deoxyribose-1-phosphate | cytosol | 2.4.2.2, 2.4.2.4 | k141_20473_1191_7 or k141_64783_1122_2306 or k141_76134_5730_4933 | -
purine-nucleoside:phosphate ribosyltransferase | Phosphate + Nebularine <-> Ribose 1-phosphate + Purine | cytosol | 2.4.2.1 | k141_76134_5730_4933 | -
N-Ribosylnicotinamide:orthophosphate ribosyltransferase | Phosphate + N-Ribosylnicotinamide -> H+ + Ribose 1-phosphate + Nicotinamide | cytosol | 2.4.2.1 | k141_76134_5730_4933 | -
Nicotinate D-ribonucleoside:orthophosphate ribosyltransferase | Phosphate + Nicotinate D-ribonucleoside -> H+ + Ribose 1-phosphate + Niacin | cytosol | 2.4.2.1 | k141_76134_5730_4933 | -
Xanthosine:orthophosphate ribosyltransferase | Phosphate + Xanthosine -> Ribose 1-phosphate + XAN | cytosol | 2.4.2.1 | k141_76134_5730_4933 | -

Genes: k141_76134_5730_4933, k141_20473_1191_7, k141_64783_1122_2306

Subsystem: fluoroacetate and fluorothreonine biosynthesis